Valine, leucine, and isoleucine metabolism in Escherichia coli KTE111
Subsystem of AGORA2 Escherichia coli KTE111, a genome-scale metabolic model of Escherichia coli KTE111, version 2.01. It holds 31 reactions and 36 genes.

1. acyl-CoA dehydrogenase (Isobutiryl-CoA), EC 1.3.8.1
   2 isobutyryl-CoA(4-) + O2 => 2 2-Methylprop-2-enoyl-CoA + 2 Water  (cytosol)
   Genes: A1WY_RS18925
   MetaNetX MNXR428

2. (2S)-alpha-Leucine 2,3-aminomutase
   L-leucine <=> (3R)-beta-Leucine  (cytosol)
   Genes: A1WY_RS09190

3. dihydroxy-acid dehydratase (2,3-dihydroxy-3-methylbutanoate), EC 4.2.1.9
   (R)-2,3-Dihydroxy-3-methylbutanoate => 3-methyl-2-oxobutanoate + Water  (cytosol)
   Genes: 1182706.3.4599.peg
   MetaNetX MNXR68691

4. 3-methyl-2-oxobutanoate synthase, EC 2.3.3.13, 4.1.3.12
   3-Carboxy-3-hydroxy-4-methylpentanoate + Coenzyme A + proton <=> 3-methyl-2-oxobutanoate + Acetyl-CoA + Water  (cytosol)
   Genes: 1182706.3.772.peg
   MetaNetX MNXR3135

5. Valine Transaminase, EC 2.6.1.42, 2.6.1.6
   2-Oxoglutarate + L-valine <=> 3-methyl-2-oxobutanoate + L-glutamate  (cytosol)
   Genes: 1182706.3.4598_18.peg
   KEGG R01214; MetaNetX MNXR96230

6. Valine-pyruvate aminotransferase, reversible, EC 2.6.1.66
   Pyruvate + L-valine <=> 3-methyl-2-oxobutanoate + L-alanine  (cytosol)
   Genes: 1182706.3.4370.peg
   MetaNetX MNXR5342

7. Isoleucine Transaminase, EC 2.6.1.42
   2-Oxoglutarate + L-isoleucine <=> 3-methyl-2-oxopentanoate + L-glutamate  (cytosol)
   Genes: 1182706.3.4598_18.peg
   Rhea 24804; KEGG R02199; MetaNetX MNXR96228

8. 2-oxoisovalerate dehydrogenase (acylating; 3-methyl-2-oxopentanoate), EC 1.2.1.25
   3-methyl-2-oxopentanoate + Coenzyme A + Nicotinamide adenine dinucleotide => 2-methylbutanoyl-CoA(4-) + Carbon dioxide + Nicotinamide adenine dinucleotide - reduced  (cytosol)
   MetaNetX MNXR79602

9. (S)-2-methylbutanoyl-CoA:oxygen 2,3-oxidoreductase, EC 1.3.8.1
   2 2-methylbutanoyl-CoA(4-) + O2 => 2 2-methylcrotonoyl-CoA(4-) + 2 Water  (cytosol)
   Genes: A1WY_RS18925
   MetaNetX MNXR79601

10. Leucine Transaminase, EC 2.6.1.42, 2.6.1.6, 2.6.1.67
   2-Oxoglutarate + L-leucine <=> 4-methyl-2-oxopentanoate + L-glutamate  (cytosol)
   Genes: 1182706.3.4598_18.peg
   Rhea 18324; KEGG R01090; MetaNetX MNXR96229

11. 2-oxoisovalerate dehydrogenase (acylating; 4-methyl-2-oxopentaoate), EC 1.2.1.25
   4-methyl-2-oxopentanoate + Coenzyme A + Nicotinamide adenine dinucleotide <=> Carbon dioxide + Isovaleryl-CoA + Nicotinamide adenine dinucleotide - reduced  (cytosol)
   MetaNetX MNXR3955

12. 3 hydroxyisobutyrate dehydrogenase, EC 1.1.1.31
   3-hydroxy-2-methylpropanoate + Nicotinamide adenine dinucleotide => 2-methyl-3-oxopropanoate + proton + Nicotinamide adenine dinucleotide - reduced  (cytosol)
   Genes: A1WY_RS08855 or A1WY_RS01430
   MetaNetX MNXR2960

13. (2R,3S)-3-methylmalate:NAD+ oxidoreductase
   D-erythro-3-Methylmalate + Nicotinamide adenine dinucleotide => 2-Oxobutanoate + Carbon dioxide + Nicotinamide adenine dinucleotide - reduced  (cytosol)
   Genes: 1182706.3.771.peg

14. (S)-2-Aceto-2-hydroxybutanoate pyruvate-lyase (carboxylating), EC 2.2.1.6
   2-Oxobutanoate + Hydroxy ethyl Thiamin diphosphate <=> (S)-2-Aceto-2-hydroxybutanoate + Thiamine diphosphate  (cytosol)
   Genes: 1182706.3.4507_7.peg or 1182706.3.4508_6.peg or 1182706.3.4596_6.peg or 1182706.3.4597_7.peg or 1182706.3.776_6.peg or 1182706.3.777_7.peg
   MetaNetX MNXR79679

15. (S)-2-Aceto-2-hydroxybutanoate isomerase, EC 1.1.1.86, 5.4.99.3
   (S)-2-Aceto-2-hydroxybutanoate <=> (R)-3-Hydroxy-3-methyl-2-oxopentanoate  (cytosol)
   Genes: (A1WY_RS01770 or WP_000024939.1) or (A1WY_RS01770 or WP_000024939.1)
   MetaNetX MNXR76597

16. (R)-2,3-Dihydroxy-3-methylpentanoate:NADP+ oxidoreductase, EC 1.1.1.86
   (R)-2,3-Dihydroxy-3-methylpentanoate + Nicotinamide adenine dinucleotide phosphate <=> (R)-3-Hydroxy-3-methyl-2-oxopentanoate + proton + Nicotinamide adenine dinucleotide phosphate - reduced  (cytosol)
   Genes: (A1WY_RS01770 or WP_000024939.1) or (A1WY_RS01770 or WP_000024939.1)
   MetaNetX MNXR83171

17. ketol-acid reductoisomerase (2-Acetolactate), EC 1.1.1.86
   (S)-2-Aceto-2-hydroxybutanoate + proton + Nicotinamide adenine dinucleotide phosphate - reduced <=> (R)-2,3-Dihydroxy-3-methylpentanoate + Nicotinamide adenine dinucleotide phosphate  (cytosol)
   Genes: 1182706.3.4602.peg

18. Dihydroxy-acid dehydratase (2,3-dihydroxy-3-methylpentanoate), EC 4.2.1.9
   (R)-2,3-Dihydroxy-3-methylpentanoate => 3-methyl-2-oxopentanoate + Water  (cytosol)
   Genes: 1182706.3.4599.peg
   MetaNetX MNXR79704

19. pyruvatethiamin diphosphate acetaldehydetransferase, EC 2.2.1.6
   proton + Pyruvate + Thiamine diphosphate => Carbon dioxide + Hydroxy ethyl Thiamin diphosphate  (cytosol)
   Genes: ((A1WY_RS01800 or A1WY_RS19690 or A1WY_RS02250) and (A1WY_RS01795 or A1WY_RS02255 or WP_001300383.1 or A1WY_RS19685)) or (WP_000003820.1 or A1WY_RS19520)
   MetaNetX MNXR73600

20. 2-Acetolactate pyruvate-lyase (carboxylating), EC 2.2.1.6
   (S)-2-Acetolactate + Thiamine diphosphate <=> Hydroxy ethyl Thiamin diphosphate + Pyruvate  (cytosol)
   Genes: 1182706.3.4507_7.peg or 1182706.3.4508_6.peg or 1182706.3.4596_6.peg or 1182706.3.4597_7.peg or 1182706.3.776_6.peg or 1182706.3.777_7.peg
   MetaNetX MNXR70454

21. Lipoamide synthase, EC 1.2.4.1
   S-Acetyldihydrolipoamide + Thiamine diphosphate => Hydroxy ethyl Thiamin diphosphate + lipoamide  (cytosol)
   Genes: A1WY_RS19520 or WP_000003820.1
   MetaNetX MNXR79609

22. 3-isopropylmalate dehydrogenase (EC 1.1.1.85)
   3-Carboxy-2-hydroxy-4-methylpentanoate + Nicotinamide adenine dinucleotide <=> 3-Carboxy-4-methyl-2-oxopentanoate + proton + Nicotinamide adenine dinucleotide - reduced  (cytosol)
   Genes: 1182706.3.771.peg
   MetaNetX MNXR3132

23. 2-Oxo-4-methyl-3-carboxypentanoate decarboxylation, EC 1.1.1.85
   3-Carboxy-4-methyl-2-oxopentanoate + proton => 4-methyl-2-oxopentanoate + Carbon dioxide  (cytosol)
   MetaNetX MNXR3962

24. 3-isopropylmalate dehydratase, EC 4.2.1.33
   3-Carboxy-2-hydroxy-4-methylpentanoate <=> 2-Isopropylmaleate + Water  (cytosol)
   Genes: 1182706.3.769_16.peg or 1182706.3.770_15.peg
   MetaNetX MNXR3134

25. 2-isopropylmalate hydratase, EC 4.2.1.33
   2-Isopropylmaleate + Water <=> 3-Carboxy-3-hydroxy-4-methylpentanoate  (cytosol)
   Genes: 1182706.3.769_16.peg or 1182706.3.770_15.peg
   MetaNetX MNXR3133

26. ketol-acid reductoisomerase (2,3-dihydroxy-3-methylbutanoate), EC 1.1.1.86
   (R)-2,3-Dihydroxy-3-methylbutanoate + Nicotinamide adenine dinucleotide phosphate <=> (S)-2-Acetolactate + proton + Nicotinamide adenine dinucleotide phosphate - reduced  (cytosol)
   Genes: 1182706.3.4602.peg
   MetaNetX MNXR69294

27. (S)-2-Acetolactate isomerase, EC 5.4.99.3, 1.1.1.86
   (S)-2-Acetolactate <=> 2-Oxo-3-hydroxyisovalerate  (cytosol)
   Genes: 1182706.3.4602.peg
   MetaNetX MNXR74397

28. ketol-acid reductoisomerase (2,3-dihydroxy-3-methylbutanoate), EC 1.1.1.86
   (R)-2,3-Dihydroxy-3-methylbutanoate + Nicotinamide adenine dinucleotide phosphate <=> 2-Oxo-3-hydroxyisovalerate + proton + Nicotinamide adenine dinucleotide phosphate - reduced  (cytosol)
   Genes: 1182706.3.4602.peg
   MetaNetX MNXR74267

29. 2-Methylacetyl-CoA thiolase, EC 2.3.1.16
   2-methylacetoacetyl-CoA(4-) + Coenzyme A => Acetyl-CoA + Propanoyl-CoA  (cytosol)
   Genes: A1WY_RS01435 or WP_000531953.1 or WP_000438726.1 or A1WY_RS08850 or A1WY_RS09395
   MetaNetX MNXR342

30. Methylmalonyl Coenzyme A Decarboxylase, EC 4.1.1.9
   proton + (S)-methylmalonyl-CoA(5-) => Carbon dioxide + Propanoyl-CoA  (cytosol)
   Genes: WP_000122080.1 or A1WY_RS06130
   MetaNetX MNXR74464

31. (2R,3S)-2-methylmalyl-CoA hydro-lyase (2-methylfumaryl-CoA-forming)
   L-erythro-3-Methylmalyl-CoA <=> Water + proton + Mesaconyl-CoA  (cytosol)
   Genes: A1WY_RS01430 or A1WY_RS08855